AGORA 1.03 Bradyrhizobium elkanii USDA 76: Glycolysis/gluconeogenesis
Organism: Bradyrhizobium elkanii USDA 76
35 reactions and 66 genes.

1. alcohol dehydrogenase (ethanol) (ALCD2x), EC 1.1.1.1, 1.1.1.71
   ethanol + NAD+ <-> acetaldehyde + H+ + NADH  (cytosol)
   Genes: (g.32186.CDS.7426 or g.32186.CDS.4604 or g.32186.CDS.8015 or g.32186.CDS.359 or g.32186.CDS.8019 or g.32186.CDS.127 or g.32186.CDS.5833 or g.32186.CDS.7463 or g.32186.CDS.6025 or g.32186.CDS.6962 or g.32186.CDS.2074 or g.32186.CDS.3414 or g.32186.CDS.7210) or (g.32186.CDS.359 or g.32186.CDS.8019 or g.32186.CDS.127 or g.32186.CDS.5833 or g.32186.CDS.8015 or g.32186.CDS.7426 or g.32186.CDS.4604 or g.32186.CDS.2074 or g.32186.CDS.3414 or g.32186.CDS.7210 or g.32186.CDS.6025 or g.32186.CDS.6962 or g.32186.CDS.7463)

2. Aldehyde Dehydrogenase (Acetaldehyde, NAD) (ALDD2x), EC 1.2.1.3, 1.2.1.5
   acetaldehyde + H2O + NAD+ -> acetate + 2 H+ + NADH  (cytosol)
   Genes: g.32186.CDS.96 or g.32186.CDS.7844 or g.32186.CDS.6317 or g.32186.CDS.1976 or g.32186.CDS.791 or g.32186.CDS.4652 or g.32186.CDS.3146 or g.32186.CDS.8952 or g.32186.CDS.130 or g.32186.CDS.4519 or g.32186.CDS.5001

3. Acetate:CoA ligase (ADP-forming) (ACCOAL2)
   acetate + ATP + CoA <-> Acetyl-CoA + ADP + phosphate  (cytosol)
   Genes: g.32186.CDS.4823

4. pyruvate dehydrogenase (dihydrolipoamide) reversible (PDHbr), EC 2.3.1.12, 2.3.1.168
   S-Acetyldihydrolipoamide + CoA <-> Acetyl-CoA + dihydrolipoamide  (cytosol)
   Genes: g.32186.CDS.5504

5. pyruvate dehydrogenase (dihydrolipoamide dehydrogenase) (PDHc)
   dihydrolipoamide + NAD+ -> H+ + lipoamide + NADH  (cytosol)
   Genes: g.32186.CDS.1328 or g.32186.CDS.5018

6. pyruvate dehydrogenase (lipoamide) (PDHa), EC 1.2.4.1
   H+ + lipoamide + pyruvate -> S-Acetyldihydrolipoamide + CO2  (cytosol)

7. Acetyl Coenzyme A Synthetase (ACS), EC 6.2.1.1
   acetate + ATP + CoA -> Acetyl-CoA + AMP + Diphosphate  (cytosol)
   Genes: g.32186.CDS.4618 or g.32186.CDS.1787 or g.32186.CDS.445 or g.32186.CDS.2315 or g.32186.CDS.4651 or g.32186.CDS.2292 or g.32186.CDS.618

8. aldehyde dehydrogenase D glyceraldehyde NAD (ALDD8x)
   D-Glyceraldehyde + H2O + NAD+ -> D-glycerate + 2 H+ + NADH  (cytosol)
   Genes: g.32186.CDS.1976 or g.32186.CDS.791 or g.32186.CDS.4652 or g.32186.CDS.96 or g.32186.CDS.7844 or g.32186.CDS.6317 or g.32186.CDS.130 or g.32186.CDS.4519 or g.32186.CDS.5001 or g.32186.CDS.8952 or g.32186.CDS.3146

9. Enolase (ENO), EC 4.2.1.11
   D-Glycerate 2-phosphate <-> H2O + Phosphoenolpyruvate  (cytosol)
   Genes: 398525.3.peg.5777

10. Pyruvate Kinase (PYK), EC 2.7.1.40
   ADP + H+ + Phosphoenolpyruvate -> ATP + pyruvate  (cytosol)
   Genes: g.32186.CDS.4437 or g.32186.CDS.275

11. L-Lactate Dehydrogenase (LDH_L), EC 1.1.1.27
   (S)-lactate + NAD+ <-> H+ + NADH + pyruvate  (cytosol)
   Genes: (g.32186.CDS.8903 or g.32186.CDS.8362) or (g.32186.CDS.8903 or g.32186.CDS.8362)

12. Pyruvate,phosphate dikinase. (PPDK), EC 2.7.9.1
   ATP + phosphate + pyruvate -> AMP + H+ + Phosphoenolpyruvate + Diphosphate  (cytosol)
   Genes: g.32186.CDS.7564

13. phosphoenolpyruvate synthase (PPS), EC 2.7.9.2
   ATP + H2O + pyruvate -> AMP + 2 H+ + Phosphoenolpyruvate + phosphate  (cytosol)
   Genes: g.32186.CDS.7338

14. fructose-1-phosphate kinase (FRUK), EC 2.7.1.56
   ATP + D-Fructose 1-phosphate -> ADP + D-Fructose 1,6-bisphosphate + H+  (cytosol)
   Genes: 398525.3.peg.7381

15. Fructose-Bisphosphate Aldolase (FBA), EC 4.1.2.13
   D-Fructose 1,6-bisphosphate <-> Dihydroxyacetone phosphate + Glyceraldehyde 3-phosphate  (cytosol)
   Genes: 398525.3.peg.2549 or 398525.3.peg.2550 or 398525.3.peg.4420

16. Triose-Phosphate Isomerase (TPI), EC 5.3.1.1
   Dihydroxyacetone phosphate <-> Glyceraldehyde 3-phosphate  (cytosol)
   Genes: 398525.3.peg.5792

17. Glyceraldehyde-3-Phosphate Dehydrogenase (GAPD), EC 1.2.1.12, 1.2.1.59
   Glyceraldehyde 3-phosphate + NAD+ + phosphate <-> 3-Phospho-D-glyceroyl phosphate + H+ + NADH  (cytosol)
   Genes: 398525.3.peg.2552

18. Acylphosphatase (ACYP), EC 3.6.1.7
   3-Phospho-D-glyceroyl phosphate + H2O -> 3-Phospho-D-glycerate + H+ + phosphate  (cytosol)
   Genes: g.32186.CDS.6074

19. Phosphoglycerate Kinase (PGK), EC 2.7.2.3
   3-Phospho-D-glycerate + ATP <-> 3-Phospho-D-glyceroyl phosphate + ADP  (cytosol)
   Genes: 398525.3.peg.2551

20. Diphosphoglyceromutase (DPGM), EC 5.4.2.4
   3-Phospho-D-glyceroyl phosphate <-> 2,3-bisphosphonato-D-glycerate(5-) + H+  (cytosol)
   Genes: g.32186.CDS.2607

21. D-Glyceraldehyde-3-phosphate:NADP+ oxidoreductase(phosphorylating) (GAPD_NADP)
   Glyceraldehyde 3-phosphate + NADP+ + phosphate <-> 3-Phospho-D-glyceroyl phosphate + H+ + NADPH  (cytosol)
   Genes: 398525.3.peg.2552

22. Phosphoglycerate Mutase (PGM), EC 5.4.2.1, 5.4.2.11, 5.4.2.12
   D-Glycerate 2-phosphate <-> 3-Phospho-D-glycerate  (cytosol)
   Genes: 398525.3.peg.1486

23. Fructose-Bisphosphatase (FBP), EC 3.1.3.11
   D-Fructose 1,6-bisphosphate + H2O -> D-Fructose 6-phosphate + phosphate  (cytosol)
   Genes: 398525.3.peg.4417 or 398525.3.peg.5310

24. beta-D-Glucose 6-phosphate ketol-isomerase (G6PI3), EC 5.3.1.9
   beta-D-glucose 6-phosphate <-> D-Fructose 6-phosphate  (cytosol)
   Genes: g.32186.CDS.6957

25. Phosphofructokinase (PFK), EC 2.7.1.11
   ATP + D-Fructose 6-phosphate -> ADP + D-Fructose 1,6-bisphosphate + H+  (cytosol)
   Genes: 398525.3.peg.3822

26. Glucose-6-Phosphate Isomerase (PGI), EC 5.3.1.9
   D-Glucose 6-phosphate <-> D-Fructose 6-phosphate  (cytosol)
   Genes: 398525.3.peg.7695

27. aldose 1-epimerase (glucose), reversible (GALM1r)
   beta D-glucose <-> D-glucose  (cytosol)
   Genes: g.32186.CDS.8413

28. Polyphosphate glucokinase (EC 2.7.1.63) (GLKKpppi)
   D-glucose + triphosphate(5-) -> D-Glucose 6-phosphate + H+ + Diphosphate  (cytosol)
   Genes: 398525.3.peg.5199

29. alpha-D-Glucose 6-phosphate ketol-isomerase (G6PI), EC 5.1.3.15, 5.3.1.9
   D-Glucose 6-phosphate <-> beta-D-glucose 6-phosphate  (cytosol)
   Genes: g.32186.CDS.6957

30. Phosphoglucomutase (PGMT), EC 5.4.2.2, 5.4.2.5, 5.4.2.8
   D-Glucose 1-phosphate <-> D-Glucose 6-phosphate  (cytosol)
   Genes: g.32186.CDS.8796

31. Hexokinase (D-Glucose:ATP) (HEX1), EC 2.7.1.1, 2.7.1.2
   ATP + D-glucose -> ADP + D-Glucose 6-phosphate + H+  (cytosol)
   Genes: 398525.3.peg.7380

32. glucose-1-phosphate adenylyltransferase (GLGC), EC 2.7.7.27
   ATP + D-Glucose 1-phosphate + H+ -> ADP alpha-D-glucoside(2-) + Diphosphate  (cytosol)
   Genes: g.32186.CDS.3345 and unknown gene

33. ATPD-glucose 6-phosphotransferase (HEXb)
   ATP + beta D-glucose -> ADP + beta-D-glucose 6-phosphate + H+  (cytosol)
   Genes: g.32186.CDS.7091

34. Phosphoenolpyruvate Carboxykinase (GTP) (PEPCK)
   GTP + Oxaloacetate -> CO2 + GDP + Phosphoenolpyruvate  (cytosol)
   Genes: g.32186.CDS.1049

35. Phosphofructokinase (PFK_2), EC 2.7.1.11, 2.7.1.144, 2.7.1.56
   ATP + D-Tagatose 6-phosphate -> ADP + H+ + D-Tagatose 1,6-biphosphate  (cytosol)
   Genes: (g.32186.CDS.7149 and g.32186.CDS.7149) or g.32186.CDS.3105

Genes: g.32186.CDS.4823, g.32186.CDS.4618, g.32186.CDS.1787, g.32186.CDS.445, g.32186.CDS.2315, g.32186.CDS.4651, g.32186.CDS.2292, g.32186.CDS.618, g.32186.CDS.6074, g.32186.CDS.7426, g.32186.CDS.4604, g.32186.CDS.8015, g.32186.CDS.359, g.32186.CDS.8019, g.32186.CDS.127, g.32186.CDS.5833, g.32186.CDS.7463, g.32186.CDS.6025, g.32186.CDS.6962, g.32186.CDS.2074, g.32186.CDS.3414, g.32186.CDS.7210, g.32186.CDS.96, g.32186.CDS.7844, g.32186.CDS.6317, g.32186.CDS.1976, g.32186.CDS.791, g.32186.CDS.4652, g.32186.CDS.3146, g.32186.CDS.8952, g.32186.CDS.130, g.32186.CDS.4519, g.32186.CDS.5001, g.32186.CDS.2607, 398525.3.peg.5777, 398525.3.peg.2549, 398525.3.peg.2550, 398525.3.peg.4420, 398525.3.peg.4417, 398525.3.peg.5310, 398525.3.peg.7381, g.32186.CDS.6957, g.32186.CDS.8413, 398525.3.peg.2552, g.32186.CDS.3345, 398525.3.peg.5199, 398525.3.peg.7380, g.32186.CDS.7091, g.32186.CDS.8903, g.32186.CDS.8362, g.32186.CDS.5504, g.32186.CDS.1328, g.32186.CDS.5018, g.32186.CDS.1049, 398525.3.peg.3822, g.32186.CDS.7149, g.32186.CDS.3105, 398525.3.peg.7695, 398525.3.peg.2551, 398525.3.peg.1486, g.32186.CDS.8796, g.32186.CDS.7564, g.32186.CDS.7338, g.32186.CDS.4437, g.32186.CDS.275, 398525.3.peg.5792